UDP-N-acetyl-D-glucosamine biosynthesis II in an organism or community that the file does not name
Subsystem of bin1 (pavan-kumar-s/community_modelling), a genome-scale metabolic model of an organism or community that the file does not name. It holds 12 reactions and 7 genes.

1. ATP:D-glucose 6-phosphotransferase (rxn00216_c0), EC 2.7.1.1, 2.7.1.2
   D-Glucose + ATP => H+ + ADP + D-glucose-6-phosphate  (cytosol)
   Genes: NODE_1_1130575_1129706 or NODE_11_149116_148235 or NODE_3_117934_118839

2. D-glucose-6-phosphate aldose-ketose-isomerase (rxn00558_c0), EC 5.3.1.9
   D-glucose-6-phosphate <=> D-fructose-6-phosphate  (cytosol)
   Genes: NODE_7_24117_25760

3. L-glutamine:D-fructose-6-phosphate isomerase (deaminating) (rxn00555_c0), EC 2.6.1.16, 5.3.1.19
   L-Glutamine + D-fructose-6-phosphate <=> L-Glutamate + D-Glucosamine phosphate  (cytosol)
   Genes: NODE_11_261637_259811

4. L-glutamine:D-fructose-6-phosphate isomerase (deaminating) (rxn15064_c0), EC 2.6.1.16, 5.3.1.19
   L-Glutamine + 6-O-phosphonato-beta-D-fructofuranose <=> L-Glutamate + D-Glucosamine phosphate  (cytosol)
   Genes: NODE_11_261637_259811

5. Acetyl-CoA:D-glucosamine-6-phosphate N-acetyltransferase (rxn01483_c0), EC 2.3.1.4
   Acetyl-CoA + D-Glucosamine phosphate => H+ + CoA + N-Acetyl-D-glucosamine 6-phosphate  (cytosol)

6. N-Acetyl-D-glucosamine 1-phosphate 1,6-phosphomutase (rxn01505_c0), EC 5.4.2.3, 2.7.5.2
   N-Acetyl-D-glucosamine 6-phosphate <=> N-Acetyl-D-glucosamine1-phosphate  (cytosol)
   Genes: NODE_2_706353_705019

7. UTP:N-acetyl-alpha-D-glucosamine-1-phosphate uridylyltransferase (rxn00293_c0), EC 2.7.7.23
   UTP + N-Acetyl-D-glucosamine1-phosphate <=> PPi + UDP-N-acetylglucosamine  (cytosol)
   Genes: NODE_11_263193_261826

8. beta-D-Glucose 6-phosphate ketol-isomerase (rxn02380_c0), EC 5.3.1.9
   beta-D-Glucose 6-phosphate <=> D-fructose-6-phosphate  (cytosol)
   Genes: NODE_7_24117_25760

9. alpha-D-Glucose 6-phosphate ketol-isomerase (rxn01977_c0), EC 5.3.1.9
   D-glucose-6-phosphate <=> beta-D-Glucose 6-phosphate  (cytosol)
   Genes: NODE_7_24117_25760

10. ATP:beta-D-glucose 6-phosphotransferase (rxn01169_c0), EC 2.7.1.1, 2.7.1.2
   beta-D-Glucose + ATP => H+ + ADP + beta-D-Glucose 6-phosphate  (cytosol)
   Genes: NODE_1_1130575_1129706 or NODE_11_149116_148235 or NODE_3_117934_118839

11. ATP:alpha-D-glucose 6-phosphotransferase (rxn15249_c0), EC 2.7.1.1, 2.7.1.2
   ATP + ALPHA-D-GLUCOSE => H+ + ADP + 6-O-phosphonato-alpha-D-glucopyranose  (cytosol)
   Genes: NODE_1_1130575_1129706 or NODE_11_149116_148235 or NODE_3_117934_118839

12. alpha-D-Glucose 6-phosphate ketol-isomerase (rxn15364_c0), EC 5.3.1.9
   6-O-phosphonato-alpha-D-glucopyranose <=> 6-O-phosphonato-beta-D-fructofuranose  (cytosol)
   Genes: NODE_7_24117_25760

Genes: NODE_1_1130575_1129706, NODE_11_149116_148235, NODE_3_117934_118839, NODE_11_263193_261826, NODE_11_261637_259811, NODE_7_24117_25760, NODE_2_706353_705019